# Phosphatidylcholine Biosynthesis PC(14:0/22:6(4Z,7Z,10Z,13Z,16Z,19Z)) (SMP0070006, PW071022)

Organism: Mus musculus
Category: Metabolite Pathway / Metabolic

## Description
Phosphatidylcholines (PC) are a class of phospholipids that incorporate a phosphocholine headgroup into a diacylglycerol backbone. They are the most abundant phospholipid in eukaryotic cell membranes and has both structural and signalling roles. In eukaryotes, there exist two phosphatidylcholine biosynthesis pathways: the Kennedy pathway and the methylation pathway. The Kennedy pathway begins with the direct phosphorylation of free choline into phosphocholine followed by conversion into CDP-choline and subsequently phosphatidylcholine. It is the major synthesis route in animals. The methylation pathway involves the 3 successive methylations of phosphatidylethanolamine to form phosphatidylcholine. The first reaction of the Kennedy pathway involves the cytosol-localized enzyme choline/ethanolamine kinase catalyzing the conversion of choline into phosphocholine. Second, choline-phosphate cytidylyltransferase, localized to the endoplasmic reticulum membrane, catalyzes the conversion of phosphocholine to CDP-choline. Last, choline/ethanolaminephosphotransferase catalyzes phosphatidylcholine biosynthesis from CDP-choline. It requires either magnesium or manganese ions as cofactors. A parallel Kennedy pathway forms phosphatidylethanolamine from ethanolamine - the only difference being a different enzyme, ethanolamine-phosphate cytidylyltransferase, catalyzing the second step. Phosphatidylethanolamine is also synthesized from phosphatidylserine in the mitochondrial membrane by phosphatidylserine decarboxylase. Phosphatidylethanolamine funnels into the methylation pathway in which phosphatidylethanolamine N-methyltransferase (PEMT) then catalyzes three sequential N-methylation steps to convert phosphatidylethanolamine to phosphatidylcholine. PEMT uses S-adenosyl-L-methionine as a methyl donor.

## Steps
1. PS(14:0/22:6(4Z,7Z,10Z,13Z,16Z,19Z)) => PE(14:0/22:6(4Z,7Z,10Z,13Z,16Z,19Z)) + Carbon dioxide; catalyst: Phosphatidylserine decarboxylase proenzyme, mitochondrial (Pisd)
2. Transport: PE(14:0/22:6(4Z,7Z,10Z,13Z,16Z,19Z)) [Endoplasmic Reticulum Membrane] => PE(14:0/22:6(4Z,7Z,10Z,13Z,16Z,19Z)) [Mitochondrial membrane]
3. Transport: PE(14:0/22:6(4Z,7Z,10Z,13Z,16Z,19Z)) [Mitochondrial Inner Membrane] => PE(14:0/22:6(4Z,7Z,10Z,13Z,16Z,19Z)) [Mitochondrial membrane]
4. PE(14:0/22:6(4Z,7Z,10Z,13Z,16Z,19Z)) + S-Adenosylmethionine => S-Adenosylhomocysteine + PE-NMe(14:0/22:6(4Z,7Z,10Z,13Z,16Z,19Z)); catalyst: Phosphatidylethanolamine N-methyltransferase (Pemt)
5. PE-NMe(14:0/22:6(4Z,7Z,10Z,13Z,16Z,19Z)) + S-Adenosylmethionine => S-Adenosylhomocysteine + PE-NMe2(14:0/22:6(4Z,7Z,10Z,13Z,16Z,19Z)); catalyst: Phosphatidylethanolamine N-methyltransferase (Pemt); EC 2.1.1.71
6. PE-NMe2(14:0/22:6(4Z,7Z,10Z,13Z,16Z,19Z)) + S-Adenosylmethionine => S-Adenosylhomocysteine + PC(14:0/22:6(4Z,7Z,10Z,13Z,16Z,19Z)); catalyst: Phosphatidylethanolamine N-methyltransferase (Pemt); EC 2.1.1.71
7. Transport: PC(14:0/22:6(4Z,7Z,10Z,13Z,16Z,19Z)) [Endoplasmic Reticulum Membrane] => PC(14:0/22:6(4Z,7Z,10Z,13Z,16Z,19Z)) [Mitochondrial membrane]
8. Ethanolamine + Adenosine triphosphate => Adenosine diphosphate + Hydrogen Ion + O-Phosphoethanolamine; catalyst: Choline kinase alpha (Chka); EC 2.7.1.82
9. Cytidine triphosphate + O-Phosphoethanolamine => CDP-Ethanolamine + Pyrophosphate; catalyst: Ethanolamine-phosphate cytidylyltransferase (Pcyt2); EC 2.7.7.14
10. CDP-Ethanolamine + DG(14:0/22:6(4Z,7Z,10Z,13Z,16Z,19Z)/0:0) => Cytidine monophosphate + PE(14:0/22:6(4Z,7Z,10Z,13Z,16Z,19Z)); catalyst: Choline/ethanolaminephosphotransferase 1 (Cept1)
11. Choline + Adenosine triphosphate => Adenosine diphosphate + Phosphorylcholine; catalyst: Choline kinase alpha (Chka)
12. Cytidine triphosphate + Phosphorylcholine => CDP-Choline + Pyrophosphate; catalyst: Choline-phosphate cytidylyltransferase A (Pcyt1a); EC 2.7.7.15
13. CDP-Choline + DG(14:0/22:6(4Z,7Z,10Z,13Z,16Z,19Z)/0:0) => Cytidine monophosphate + Hydrogen Ion + PC(14:0/22:6(4Z,7Z,10Z,13Z,16Z,19Z)); catalyst: Choline/ethanolaminephosphotransferase 1 (Cept1)

## Proteins
Choline-phosphate cytidylyltransferase A (Pcyt1a, P49586); Ethanolamine-phosphate cytidylyltransferase (Pcyt2, Q922E4); Choline kinase alpha (Chka, O54804); Choline/ethanolaminephosphotransferase 1 (Cept1, Q8BGS7); Phosphatidylethanolamine N-methyltransferase (Pemt, Q61907); Phosphatidylserine decarboxylase proenzyme, mitochondrial (Pisd, Q8BSF4)

## Metabolites
Adenosine diphosphate; Adenosine triphosphate; CDP-Choline; CDP-Ethanolamine; Carbon dioxide; Choline; Cytidine monophosphate; Cytidine triphosphate; DG(14:0/22:6(4Z,7Z,10Z,13Z,16Z,19Z)/0:0); Ethanolamine; Hydrogen Ion; O-Phosphoethanolamine; PC(14:0/22:6(4Z,7Z,10Z,13Z,16Z,19Z)); PE(14:0/22:6(4Z,7Z,10Z,13Z,16Z,19Z)); PE-NMe(14:0/22:6(4Z,7Z,10Z,13Z,16Z,19Z)); PE-NMe2(14:0/22:6(4Z,7Z,10Z,13Z,16Z,19Z)); PS(14:0/22:6(4Z,7Z,10Z,13Z,16Z,19Z)); Phosphorylcholine; Pyrophosphate; S-Adenosylhomocysteine; S-Adenosylmethionine

## References
PMID 15489334, PMID 21183079, PMID 19468303, PMID 15161093, PMID 12693553